Valine, leucine and isoleucine degradation in an organism or community that the file does not name
Subsystem of SRR9220606.asm1 (Gibbons-Lab/2021_microbiome_course_data), a genome-scale metabolic model of an organism or community that the file does not name. It holds 11 reactions and 15 genes.
The model file names no subsystems; reactions are grouped by the subsystem or pathway that their identifiers have in BiGG, VMH, KEGG or MetaCyc, so a group may be only a fragment of its pathway.

reaction | equation | compartment | EC | gene rule | PMID
ECOAH12: 3-hydroxyacyl-CoA dehydratase (3-hydroxyisobutyryl-CoA) (mitochondria) | 2-Methylprop-2-enoyl-CoA + H2O => (S)-3-Hydroxyisobutyryl-CoA | cytosol | 4.2.1.17 | k141_61_274 or k141_61_275 or k141_949_189 | -
MCCC: Methylcrotonoyl-CoA carboxylase | 3-Methylbut-2-enoyl-CoA + ATP + Bicarbonate => 3-Methylglutaconyl-CoA + ADP + H+ + Phosphate | cytosol | 6.4.1.4 | k141_602_159 | -
MGCH: Methylglutaconyl-CoA hydratase | 3-Methylglutaconyl-CoA + H2O <=> Hydroxymethylglutaryl CoA | cytosol | 4.2.1.18 | k141_61_274 | -
MCTC_1 | 3-Methylbut-2-enoyl-CoA + ATP + Bicarbonate => 3-Methylglutaconyl-CoA + ADP + Phosphate + H+ | cytosol | - | k141_61_251 | -
OIVD1r: 2-oxoisovalerate dehydrogenase (acylating; 4-methyl-2-oxopentaoate) | 4-Methyl-2-oxopentanoate + Coenzyme A + Nicotinamide adenine dinucleotide <=> CO2 + Isovaleryl-CoA + Nicotinamide adenine dinucleotide - reduced | cytosol | 1.2.1.25 | k141_345_84 or k141_949_159 or (k141_345_83 and k141_345_84) or (k141_12_50 and k141_345_83 and k141_949_159) | -
OIVD2: 2-oxoisovalerate dehydrogenase (acylating; 3-methyl-2-oxobutanoate) | 3-Methyl-2-oxobutanoate + Coenzyme A + Nicotinamide adenine dinucleotide => CO2 + Isobutyryl-CoA + Nicotinamide adenine dinucleotide - reduced | cytosol | 1.2.1.25 | k141_345_84 or k141_949_159 or (k141_345_83 and k141_345_84) or (k141_12_50 and k141_345_83 and k141_949_159) | -
OIVD3: 2-oxoisovalerate dehydrogenase (acylating; 3-methyl-2-oxopentanoate) | (S)-3-Methyl-2-oxopentanoate + Coenzyme A + Nicotinamide adenine dinucleotide => 2-Methylbutanoyl-CoA + CO2 + Nicotinamide adenine dinucleotide - reduced | cytosol | 1.2.1.25 | k141_345_84 or k141_949_159 or (k141_345_83 and k141_345_84) or (k141_12_50 and k141_345_83 and k141_949_159) | -
ACOADH1: 2-oxoisovalerate dehydrogenase (acylating; 3-methyl-2-oxopentanoate) | 2-Methylbutanoyl-CoA + Flavin adenine dinucleotide oxidized => Trans-2-Methylbut-2-enoyl-CoA + Flavin adenine dinucleotide reduced | cytosol | 1.3.99.3 | - | -
ECOAH9ir: 2 Methylprop 2 enoyl CoA  2 Methylbut 2 enoyl CoA | Trans-2-Methylbut-2-enoyl-CoA + H2O => (S)-3-Hydroxy-2-methylbutyryl-CoA | cytosol | 4.2.1.17 | k141_61_274 or k141_61_275 or k141_949_189 | -
HACD9: 3 hydroxyacyl CoA dehydrogenase  2 Methylacetoacetyl CoA | (S)-3-Hydroxy-2-methylbutyryl-CoA + Nicotinamide adenine dinucleotide <=> 2-Methyl-3-acetoacetyl-CoA + H+ + Nicotinamide adenine dinucleotide - reduced | cytosol | 1.1.1.178, 1.1.1.35 | k141_385_48 or k141_534_86 or k141_814_72 | -
MACCOAT: 2-Methylacetyl-CoA thiolase | 2-Methyl-3-acetoacetyl-CoA + Coenzyme A => Acetyl-CoA + Propanoyl-CoA | cytosol | 2.3.1.16, 2.3.1.9 | k141_385_47 or k141_601_43 or k141_949_118 | -

Genes: k141_61_274, k141_61_275, k141_949_189, k141_385_48, k141_534_86, k141_814_72, k141_385_47, k141_601_43, k141_949_118, k141_602_159, k141_61_251, k141_345_84, k141_949_159, k141_345_83, k141_12_50